One subsystem of Path2Models BMID000000141730, a genome-scale metabolic model of Glaciecola nitratireducens (strain JCM 12485 / KCTC 12276 / FR1064): 1 reaction and 2 genes.
The model assigns no subsystems; reactions are grouped by the KEGG pathway of their KEGG reaction, so a group may be only a fragment of its pathway. Arrows are two-way because the pipeline did not curate directions.

1. Phosphonoacetate phosphonohydrolase, EC 3.11.1.2
   H2O + hydrogen phosphonatoacetate(2-) ⇌ H(+) + acetate + phosphate  (intracellular)
   Genes: GNIT_3067 or MetaCyc_GJU2_3067_MONOMER
   KEGG R00318

Subsystem: Phosphonate and phosphinate metabolism